Methane metabolism - Geothrix sp. L227-G1
KEGG pathway get00680
Organism: Geothrix sp. L227-G1 (Prokaryotes > Bacteria > Acidobacteriota > Geothrix)
The steps and any description are KEGG's general ones. This genome's genes are matched to them by orthology.
Only part of this genome's gene assignments is listed here.
Class: Metabolism > Energy metabolism

Serine biosynthesis, glycerate-3P => serine (module M00020, partly present)
1) 3-Phospho-D-glycerate => 3-Phosphonooxypyruvate. 3-Phospho-D-glycerate + NAD+ <=> 3-Phosphonooxypyruvate + NADH + H+ (R01513, EC 1.1.1.95). Catalysed by D-3-phosphoglycerate dehydrogenase / 2-oxoglutarate reductase: serA (QOZ81_003074).
2) 3-Phosphonooxypyruvate => O-Phospho-L-serine. O-Phospho-L-serine + 2-Oxoglutarate <=> 3-Phosphonooxypyruvate + L-Glutamate (R04173, EC 2.6.1.52). Catalysed by phosphoserine aminotransferase: serC (QOZ81_000647).
3) O-Phospho-L-serine => L-Serine. Reaction R00582.

Formaldehyde assimilation, ribulose monophosphate pathway (module M00345, partly present)
1) D-Ribulose 5-phosphate + Formaldehyde => D-arabino-Hex-3-ulose 6-phosphate. Reaction R05338.
2) D-arabino-Hex-3-ulose 6-phosphate => D-Fructose 6-phosphate. Reaction R05339.
3) D-Fructose 6-phosphate => D-Fructose 1,6-bisphosphate. ATP + D-Fructose 6-phosphate <=> ADP + D-Fructose 1,6-bisphosphate (R00756, EC 2.7.1.11). Catalysed by 6-phosphofructokinase 1: pfkA (QOZ81_000471); ATP-dependent phosphofructokinase / diphosphate-dependent phosphofructokinase: QOZ81_001354.
4) D-Fructose 1,6-bisphosphate <=> D-Glyceraldehyde 3-phosphate. D-Fructose 1,6-bisphosphate <=> Glycerone phosphate + D-Glyceraldehyde 3-phosphate (R01068, EC 4.1.2.13). Catalysed by fructose-bisphosphate aldolase, class II: fbaA (QOZ81_003019).

Further reactions
2-Phospho-D-glycerate <=> Phosphoenolpyruvate. 2-Phospho-D-glycerate <=> Phosphoenolpyruvate + H2O (R00658, EC 4.2.1.11). Catalysed by enolase 1/2/3: eno (QOZ81_000107).
Phosphoenolpyruvate => Oxaloacetate. Orthophosphate + Oxaloacetate <=> H2O + Phosphoenolpyruvate + CO2 (R00345, EC 4.1.1.31). Catalysed by phosphoenolpyruvate carboxylase: ppc (QOZ81_001312).
Acetate <=> Acetyl phosphate. ATP + Acetate <=> ADP + Acetyl phosphate (R00315, EC 2.7.2.1). Catalysed by acetate kinase: QOZ81_001883.
Acetyl phosphate <=> Acetyl-CoA. Acetyl-CoA + Orthophosphate <=> CoA + Acetyl phosphate (R00230, EC 2.3.1.8). Catalysed by phosphate acetyltransferase: pta (QOZ81_001564).
Acetate <=> Acetyl-CoA. ATP + Acetate + CoA <=> AMP + Diphosphate + Acetyl-CoA (R00235, EC 6.2.1.1). Catalysed by acetyl-CoA synthetase: acs (QOZ81_000890).
D-Fructose 1,6-bisphosphate => D-Fructose 6-phosphate. D-Fructose 1,6-bisphosphate + H2O <=> D-Fructose 6-phosphate + Orthophosphate (R00762, EC 3.1.3.11). Catalysed by fructose-1,6-bisphosphatase II / sedoheptulose-1,7-bisphosphatase: glpX (QOZ81_001072).
2-Phospho-D-glycerate <=> 3-Phospho-D-glycerate (R01518, EC 5.4.2.12). Catalysed by 2,3-bisphosphoglycerate-independent phosphoglycerate mutase: gpmI (QOZ81_002515).
Formate => CO2. Formate + NAD+ <=> H+ + CO2 + NADH (R00519, EC 1.17.1.9). Catalysed by formate dehydrogenase iron-sulfur subunit: QOZ81_001116.
